SRR9206026.asm1 (Gibbons-Lab/2021_microbiome_course_data): One carbon pool by folate
Organism: an organism or community that the file does not name
3 reactions and 4 genes.
The model file names no subsystems; reactions are grouped by the subsystem or pathway that their identifiers have in BiGG, VMH, KEGG or MetaCyc, so a group may be only a fragment of its pathway.

1. Dihydrofolate reductase (NAD+), EC 1.5.1.3
   7,8-Dihydrofolate + H+ + NADH -> NAD+ + 5,6,7,8-Tetrahydrofolate  (cytosol)
   Genes: k141_16_143

2. Glycine cleavage complex, EC 2.1.2.10
   S Aminomethyldihydrolipoylprotein CH6NS2X + 5,6,7,8-Tetrahydrofolate -> Dihydrolipolprotein H2S2X + 5,10-Methylenetetrahydrofolate + Ammonium  (cytosol)
   Genes: k141_24_132 or (k141_24_132 and k141_71_104)

3. FGFT_1
   N1-(5-Phospho-D-ribosyl)glycinamide + H2O + 5,10-Methenyltetrahydrofolate -> N2-Formyl-N1-(5-phospho-D-ribosyl)glycinamide + 2 H+ + 5,6,7,8-Tetrahydrofolate  (cytosol)
   Genes: k141_42_119